SyringaeB728a (uditakankananonononono/mega27-02-virtual-cell): Transport, ABC system
Organism: an organism or community that the file does not name
33 reactions and 58 genes.
The model file names no subsystems; reactions are grouped by the subsystem or pathway that their identifiers have in BiGG, VMH, KEGG or MetaCyc, so a group may be only a fragment of its pathway.

1. GABA transport via ABC system  periplasm
   4-Aminobutanoate [periplasm] + ATP [cytosol] + H2O [cytosol] => 4-Aminobutanoate [cytosol] + ADP [cytosol] + H+ [cytosol] + Phosphate [cytosol]
   Genes: Psyr_2398 and Psyr_2399 and Psyr_2400 and Psyr_2401

2. D amino valeric acid transport via ABC system  periplasm
   5-Aminopentanoate [periplasm] + ATP [cytosol] + H2O [cytosol] => 5-Aminopentanoate [cytosol] + ADP [cytosol] + H+ [cytosol] + Phosphate [cytosol]
   Genes: Psyr_3845 and Psyr_3846 and Psyr_3847 and Psyr_3848 and Psyr_3849

3. L Alaninylglutamate  LalaLglu  transport via ABC system  periplasm
   L-alanine-L-glutamate [periplasm] + ATP [cytosol] + H2O [cytosol] => L-alanine-L-glutamate [cytosol] + ADP [cytosol] + H+ [cytosol] + Phosphate [cytosol]
   Genes: (Psyr_4235 and Psyr_4239 and Psyr_4240 and Psyr_4241 and Psyr_4242) or (Psyr_4236 and Psyr_4239 and Psyr_4240 and Psyr_4241 and Psyr_4242) or (Psyr_4238 and Psyr_4239 and Psyr_4240 and Psyr_4241 and Psyr_4242)

4. L Alaninylhistidine  Ala His  transport via ABC system  periplasm
   L alaninylhistidine [periplasm] + ATP [cytosol] + H2O [cytosol] => ADP [cytosol] + L alaninylhistidine [cytosol] + H+ [cytosol] + Phosphate [cytosol]
   Genes: (Psyr_4235 and Psyr_4239 and Psyr_4240 and Psyr_4241 and Psyr_4242) or (Psyr_4236 and Psyr_4239 and Psyr_4240 and Psyr_4241 and Psyr_4242) or (Psyr_4238 and Psyr_4239 and Psyr_4240 and Psyr_4241 and Psyr_4242)

5. L Alaninylleucine  Ala Leu  transport via ABC system  periplasm
   L alaninylleucine [periplasm] + ATP [cytosol] + H2O [cytosol] => ADP [cytosol] + L alaninylleucine [cytosol] + H+ [cytosol] + Phosphate [cytosol]
   Genes: (Psyr_4235 and Psyr_4239 and Psyr_4240 and Psyr_4241 and Psyr_4242) or (Psyr_4236 and Psyr_4239 and Psyr_4240 and Psyr_4241 and Psyr_4242) or (Psyr_4238 and Psyr_4239 and Psyr_4240 and Psyr_4241 and Psyr_4242)

6. L Alaninylthreonine  Ala thr  transport via ABC system  periplasm
   L alaninylthreonine [periplasm] + ATP [cytosol] + H2O [cytosol] => ADP [cytosol] + L alaninylthreonine [cytosol] + H+ [cytosol] + Phosphate [cytosol]
   Genes: (Psyr_4235 and Psyr_4239 and Psyr_4240 and Psyr_4241 and Psyr_4242) or (Psyr_4236 and Psyr_4239 and Psyr_4240 and Psyr_4241 and Psyr_4242) or (Psyr_4238 and Psyr_4239 and Psyr_4240 and Psyr_4241 and Psyr_4242)

7. L Alaninyltryptophan  Ala Trp  transport via ABC system  periplasm
   L alaninyltryptophan [periplasm] + ATP [cytosol] + H2O [cytosol] => ADP [cytosol] + L alaninyltryptophan [cytosol] + H+ [cytosol] + Phosphate [cytosol]
   Genes: (Psyr_4235 and Psyr_4239 and Psyr_4240 and Psyr_4241 and Psyr_4242) or (Psyr_4236 and Psyr_4239 and Psyr_4240 and Psyr_4241 and Psyr_4242) or (Psyr_4238 and Psyr_4239 and Psyr_4240 and Psyr_4241 and Psyr_4242)

8. Beta alanyl L alanine transport via ABC system  periplasm
   ATP [cytosol] + Beta alanylL alanine [periplasm] + H2O [cytosol] => ADP [cytosol] + Beta alanylL alanine [cytosol] + H+ [cytosol] + Phosphate [cytosol]
   Genes: (Psyr_4235 and Psyr_4239 and Psyr_4240 and Psyr_4241 and Psyr_4242) or (Psyr_4236 and Psyr_4239 and Psyr_4240 and Psyr_4241 and Psyr_4242) or (Psyr_4238 and Psyr_4239 and Psyr_4240 and Psyr_4241 and Psyr_4242)

9. Beta alanyl beta alanine transport via ABC system  periplasm
   ATP [cytosol] + Beta alanyl beta alanine [periplasm] + H2O [cytosol] => ADP [cytosol] + Beta alanyl beta alanine [cytosol] + H+ [cytosol] + Phosphate [cytosol]
   Genes: (Psyr_4235 and Psyr_4239 and Psyr_4240 and Psyr_4241 and Psyr_4242) or (Psyr_4236 and Psyr_4239 and Psyr_4240 and Psyr_4241 and Psyr_4242) or (Psyr_4238 and Psyr_4239 and Psyr_4240 and Psyr_4241 and Psyr_4242)

10. Beta alanyl L glycine transport via ABC system  periplasm
   ATP [cytosol] + Beta alanylL glycine [periplasm] + H2O [cytosol] => ADP [cytosol] + Beta alanylL glycine [cytosol] + H+ [cytosol] + Phosphate [cytosol]
   Genes: (Psyr_4235 and Psyr_4239 and Psyr_4240 and Psyr_4241 and Psyr_4242) or (Psyr_4236 and Psyr_4239 and Psyr_4240 and Psyr_4241 and Psyr_4242) or (Psyr_4238 and Psyr_4239 and Psyr_4240 and Psyr_4241 and Psyr_4242)

11. Beta alanyl L leucine transport via ABC system  periplasm
   ATP [cytosol] + Beta alanylL leucine [periplasm] + H2O [cytosol] => ADP [cytosol] + Beta alanylL leucine [cytosol] + H+ [cytosol] + Phosphate [cytosol]
   Genes: (Psyr_4235 and Psyr_4239 and Psyr_4240 and Psyr_4241 and Psyr_4242) or (Psyr_4236 and Psyr_4239 and Psyr_4240 and Psyr_4241 and Psyr_4242) or (Psyr_4238 and Psyr_4239 and Psyr_4240 and Psyr_4241 and Psyr_4242)

12. Beta alanyl L alanine transport via ABC system  periplasm
   ATP [cytosol] + Beta Alaninamide [periplasm] + H2O [cytosol] => ADP [cytosol] + Beta Alaninamide [cytosol] + H+ [cytosol] + Phosphate [cytosol]
   Genes: (Psyr_4235 and Psyr_4239 and Psyr_4240 and Psyr_4241 and Psyr_4242) or (Psyr_4236 and Psyr_4239 and Psyr_4240 and Psyr_4241 and Psyr_4242) or (Psyr_4238 and Psyr_4239 and Psyr_4240 and Psyr_4241 and Psyr_4242)

13. Carnosine transport via ABC system  periplasm
   ATP [cytosol] + L-Carnosine [periplasm] + H2O [cytosol] => ADP [cytosol] + L-Carnosine [cytosol] + H+ [cytosol] + Phosphate [cytosol]
   Genes: (Psyr_4235 and Psyr_4239 and Psyr_4240 and Psyr_4241 and Psyr_4242) or (Psyr_4236 and Psyr_4239 and Psyr_4240 and Psyr_4241 and Psyr_4242) or (Psyr_4238 and Psyr_4239 and Psyr_4240 and Psyr_4241 and Psyr_4242)

14. Choline sulfate ABC transporter
   ATP [cytosol] + Choline sulfate [periplasm] + H2O [cytosol] => ADP [cytosol] + Choline sulfate [cytosol] + H+ [cytosol] + Phosphate [cytosol]
   Genes: (Psyr_0026 and Psyr_0028) or (Psyr_4249 and Psyr_4250 and Psyr_4251) or (Psyr_4249 and Psyr_4251 and Psyr_4252)

15. D leucine transport via ABC system  periplasm
   ATP [cytosol] + H2O [cytosol] + D Leucine [periplasm] => ADP [cytosol] + H+ [cytosol] + D Leucine [cytosol] + Phosphate [cytosol]

16. D lysine transport via ABC system  periplasm
   ATP [cytosol] + H2O [cytosol] + D-Lysine [periplasm] => ADP [cytosol] + H+ [cytosol] + D-Lysine [cytosol] + Phosphate [cytosol]
   Genes: Psyr_2506 or (Psyr_3567 and Psyr_3569 and Psyr_3570 and Psyr_3571) or (Psyr_4911 and Psyr_4912 and Psyr_4913 and Psyr_4914)

17. Glycine betaine transport via ABC system  periplasm
   ATP [cytosol] + N,N-Dimethylglycine [periplasm] + H2O [cytosol] => ADP [cytosol] + N,N-Dimethylglycine [cytosol] + H+ [cytosol] + Phosphate [cytosol]
   Genes: Psyr_4709 and Psyr_4710 and Psyr_4711

18. Dimethyl sulfone transport via ABC system  periplasm
   ATP [cytosol] + Dimethyl sulfone [periplasm] + H2O [cytosol] => ADP [cytosol] + Dimethyl sulfone [cytosol] + H+ [cytosol] + Phosphate [cytosol]
   Genes: (Psyr_3973 and Psyr_5090) or (Psyr_4874 and Psyr_4875 and Psyr_4876)

19. D Ornithine transport via ABC system  periplasm
   ATP [cytosol] + H2O [cytosol] + D-Ornithine [periplasm] => ADP [cytosol] + H+ [cytosol] + D-Ornithine [cytosol] + Phosphate [cytosol]
   Genes: Psyr_4911 and Psyr_4912 and Psyr_4913 and Psyr_4914

20. D valine transport via ABC system  periplasm
   ATP [cytosol] + H2O [cytosol] + D Valine [periplasm] => ADP [cytosol] + H+ [cytosol] + Phosphate [cytosol] + D Valine [cytosol]
   Genes: Psyr_0597 and Psyr_0598 and Psyr_0599 and Psyr_0600 and Psyr_0601

21. L Glycinylglutamine  Gly Gln  transport via ABC system  periplasm
   ATP [cytosol] + L glycinylglutamine [periplasm] + H2O [cytosol] => ADP [cytosol] + L glycinylglutamine [cytosol] + H+ [cytosol] + Phosphate [cytosol]
   Genes: (Psyr_4235 and Psyr_4239 and Psyr_4240 and Psyr_4241 and Psyr_4242) or (Psyr_4236 and Psyr_4239 and Psyr_4240 and Psyr_4241 and Psyr_4242) or (Psyr_4238 and Psyr_4239 and Psyr_4240 and Psyr_4241 and Psyr_4242)

22. L Glycinylglutamate  Gly Glu  transport via ABC system  periplasm
   ATP [cytosol] + L glycinylglutamate [periplasm] + H2O [cytosol] => ADP [cytosol] + L glycinylglutamate [cytosol] + H+ [cytosol] + Phosphate [cytosol]
   Genes: (Psyr_4235 and Psyr_4239 and Psyr_4240 and Psyr_4241 and Psyr_4242) or (Psyr_4236 and Psyr_4239 and Psyr_4240 and Psyr_4241 and Psyr_4242) or (Psyr_4238 and Psyr_4239 and Psyr_4240 and Psyr_4241 and Psyr_4242)

23. L Glycinilglycine  Gly Gly  transport via ABC system  periplasm
   ATP [cytosol] + Glycylglycine [periplasm] + H2O [cytosol] => ADP [cytosol] + Glycylglycine [cytosol] + H+ [cytosol] + Phosphate [cytosol]
   Genes: (Psyr_4235 and Psyr_4239 and Psyr_4240 and Psyr_4241 and Psyr_4242) or (Psyr_4236 and Psyr_4239 and Psyr_4240 and Psyr_4241 and Psyr_4242) or (Psyr_4238 and Psyr_4239 and Psyr_4240 and Psyr_4241 and Psyr_4242)

24. L Glycinylmethionine  Gly Met  transport via ABC system  periplasm
   ATP [cytosol] + L Glycinylmethionine [periplasm] + H2O [cytosol] => ADP [cytosol] + L Glycinylmethionine [cytosol] + H+ [cytosol] + Phosphate [cytosol]
   Genes: (Psyr_4235 and Psyr_4239 and Psyr_4240 and Psyr_4241 and Psyr_4242) or (Psyr_4236 and Psyr_4239 and Psyr_4240 and Psyr_4241 and Psyr_4242) or (Psyr_4238 and Psyr_4239 and Psyr_4240 and Psyr_4241 and Psyr_4242)

25. L Glycinilphenylalanin  Gly Phe  transport via ABC system  periplasm
   ATP [cytosol] + Glycylphenylalanine [periplasm] + H2O [cytosol] => ADP [cytosol] + Glycylphenylalanine [cytosol] + H+ [cytosol] + Phosphate [cytosol]
   Genes: (Psyr_4235 and Psyr_4239 and Psyr_4240 and Psyr_4241 and Psyr_4242) or (Psyr_4236 and Psyr_4239 and Psyr_4240 and Psyr_4241 and Psyr_4242) or (Psyr_4238 and Psyr_4239 and Psyr_4240 and Psyr_4241 and Psyr_4242)

26. L Glycinylserine  Gly Ser  transport via ABC system  periplasm
   ATP [cytosol] + L glycinylserine [periplasm] + H2O [cytosol] => ADP [cytosol] + L glycinylserine [cytosol] + H+ [cytosol] + Phosphate [cytosol]
   Genes: (Psyr_4235 and Psyr_4239 and Psyr_4240 and Psyr_4241 and Psyr_4242) or (Psyr_4236 and Psyr_4239 and Psyr_4240 and Psyr_4241 and Psyr_4242) or (Psyr_4238 and Psyr_4239 and Psyr_4240 and Psyr_4241 and Psyr_4242)

27. L Histidinylglycine  His Gly  transport via ABC system  periplasm
   ATP [cytosol] + H2O [cytosol] + L histidinylglycine [periplasm] => ADP [cytosol] + H+ [cytosol] + L histidinylglycine [cytosol] + Phosphate [cytosol]
   Genes: (Psyr_4235 and Psyr_4239 and Psyr_4240 and Psyr_4241 and Psyr_4242) or (Psyr_4236 and Psyr_4239 and Psyr_4240 and Psyr_4241 and Psyr_4242) or (Psyr_4238 and Psyr_4239 and Psyr_4240 and Psyr_4241 and Psyr_4242)

28. L Histidinylhistidine  His His  transport via ABC system  periplasm
   ATP [cytosol] + H2O [cytosol] + L histidinylhistidine [periplasm] => ADP [cytosol] + H+ [cytosol] + L histidinylhistidine [cytosol] + Phosphate [cytosol]
   Genes: (Psyr_4235 and Psyr_4239 and Psyr_4240 and Psyr_4241 and Psyr_4242) or (Psyr_4236 and Psyr_4239 and Psyr_4240 and Psyr_4241 and Psyr_4242) or (Psyr_4238 and Psyr_4239 and Psyr_4240 and Psyr_4241 and Psyr_4242)

29. L leucylleucine  leuleu  transport via ABC system  periplasm
   ATP [cytosol] + H2O [cytosol] + Leucylleucine [periplasm] => ADP [cytosol] + H+ [cytosol] + Leucylleucine [cytosol] + Phosphate [cytosol]
   Genes: (Psyr_4235 and Psyr_4239 and Psyr_4240 and Psyr_4241 and Psyr_4242) or (Psyr_4236 and Psyr_4239 and Psyr_4240 and Psyr_4241 and Psyr_4242) or (Psyr_4238 and Psyr_4239 and Psyr_4240 and Psyr_4241 and Psyr_4242)

30. Phosphate transport via ABC system  uptake  periplasm
   ATP [cytosol] + H2O [cytosol] + Diphosphate [periplasm] => ADP [cytosol] + H+ [cytosol] + Phosphate [cytosol] + Diphosphate [cytosol]
   Genes: Psyr_5038 and Psyr_5039 and Psyr_5040 and Psyr_5041

31. Siroheme transport via ABC system  periplasm to cytosol
   ATP [cytosol] + H2O [cytosol] + Siroheme [periplasm] => ADP [cytosol] + H+ [cytosol] + Phosphate [cytosol] + Siroheme [cytosol]
   Genes: Psyr_5104

32. Urea transport via ABC system (periplasm)
   ATP [cytosol] + H2O [cytosol] + Urea [periplasm] => ADP [cytosol] + H+ [cytosol] + Phosphate [cytosol] + Urea [cytosol]
   Genes: (Psyr_2201 and Psyr_2202 and Psyr_2203 and Psyr_2205) or (Psyr_4426 and Psyr_4427 and Psyr_4428 and Psyr_4429 and Psyr_4430)

33. Pentanesulfonate transport via ABC system  periplasm
   ATP [cytosol] + H2O [cytosol] + Pentanesulfonate [periplasm] => ADP [cytosol] + H+ [cytosol] + Pentanesulfonate [cytosol] + Phosphate [cytosol]
   Genes: (Psyr_3973 and Psyr_5090) or (Psyr_4874 and Psyr_4875 and Psyr_4876)

Genes: Psyr_2398, Psyr_2399, Psyr_2400, Psyr_2401, Psyr_3845, Psyr_3846, Psyr_3847, Psyr_3848, Psyr_3849, Psyr_4235, Psyr_4239, Psyr_4240, Psyr_4241, Psyr_4242, Psyr_4236, Psyr_4238, Psyr_0026, Psyr_0028, Psyr_4249, Psyr_4250, Psyr_4251, Psyr_4252, Psyr_2506, Psyr_3567, Psyr_3569, Psyr_3570, Psyr_3571, Psyr_4911, Psyr_4912, Psyr_4913, Psyr_4914, Psyr_4709, Psyr_4710, Psyr_4711, Psyr_3973, Psyr_5090, Psyr_4874, Psyr_4875, Psyr_4876, Psyr_0597, Psyr_0598, Psyr_0599, Psyr_0600, Psyr_0601, Psyr_5038, Psyr_5039, Psyr_5040, Psyr_5041, Psyr_5104, Psyr_2201, Psyr_2202, Psyr_2203, Psyr_2205, Psyr_4426, Psyr_4427, Psyr_4428, Psyr_4429, Psyr_4430